A KEGG organism pathway
Organism: Elizabethkingia anophelis JM-87 (Prokaryotes > Bacteria > Bacteroidota > Elizabethkingia)
Derived from the reference map by orthology, which does not show that the pathway is active here.

## Reaction sequence 1 (genes listed for only part of it)
(1) GTP => Formamidopyrimidine nucleoside triphosphate. GTP + H2O <=> Formamidopyrimidine nucleoside triphosphate (R00428, EC 3.5.4.16). Catalysed by GTP cyclohydrolase IA: BBD30_04980.
(2) Formamidopyrimidine nucleoside triphosphate => 2,5-Diaminopyrimidine nucleoside triphosphate. Formamidopyrimidine nucleoside triphosphate + H2O <=> 2,5-Diaminopyrimidine nucleoside triphosphate + Formate (R05046, EC 3.5.4.16). Catalysed by GTP cyclohydrolase IA: BBD30_04980.
(3) 2,5-Diaminopyrimidine nucleoside triphosphate <=> 2,5-Diamino-6-(5'-triphosphoryl-3',4'-trihydroxy-2'-oxopentyl)-amino-4-oxopyrimidine (R05048, EC 3.5.4.16). Catalysed by GTP cyclohydrolase IA: BBD30_04980.
(4) 2,5-Diamino-6-(5'-triphosphoryl-3',4'-trihydroxy-2'-oxopentyl)-amino-4-oxopyrimidine => 7,8-Dihydroneopterin 3'-triphosphate. 7,8-Dihydroneopterin 3'-triphosphate + H2O <=> 2,5-Diamino-6-(5'-triphosphoryl-3',4'-trihydroxy-2'-oxopentyl)-amino-4-oxopyrimidine (R04639, EC 3.5.4.16). Catalysed by GTP cyclohydrolase IA: BBD30_04980.
(5) 7,8-Dihydroneopterin 3'-triphosphate => Dihydroneopterin phosphate. Reaction R04638. No gene is listed for this step.
(6) Dihydroneopterin phosphate => 7,8-Dihydroneopterin. Reaction R04621. No gene is listed for this step.
- Alternative to steps 5-6: 7,8-Dihydroneopterin 3'-triphosphate => 7,8-Dihydroneopterin. 7,8-Dihydroneopterin 3'-triphosphate + 3 H2O <=> 7,8-Dihydroneopterin + 3 Orthophosphate (R04620, EC 3.1.3.1). Catalysed by alkaline phosphatase: BBD30_14285, BBD30_17935.
(7) 7,8-Dihydroneopterin => 6-(Hydroxymethyl)-7,8-dihydropterin. 7,8-Dihydroneopterin <=> Glycolaldehyde + 6-(Hydroxymethyl)-7,8-dihydropterin (R03504, EC 4.1.2.25). Catalysed by 7,8-dihydroneopterin aldolase/epimerase/oxygenase: BBD30_04770.
(8) 6-(Hydroxymethyl)-7,8-dihydropterin => 6-Hydroxymethyl-7,8-dihydropterin diphosphate. ATP + 6-(Hydroxymethyl)-7,8-dihydropterin <=> AMP + 6-Hydroxymethyl-7,8-dihydropterin diphosphate (R03503, EC 2.7.6.3). Catalysed by 2-amino-4-hydroxy-6-hydroxymethyldihydropteridine diphosphokinase: BBD30_04575.
(9) From the product of step 7: 6-(Hydroxymethyl)-7,8-dihydropterin => Dihydropteroate. 6-(Hydroxymethyl)-7,8-dihydropterin + 4-Aminobenzoate <=> Dihydropteroate + H2O (R03066, EC 2.5.1.15). Catalysed by dihydropteroate synthase: BBD30_00650.
(10) From the product of step 8: 6-Hydroxymethyl-7,8-dihydropterin diphosphate => Dihydropteroate. 6-Hydroxymethyl-7,8-dihydropterin diphosphate + 4-Aminobenzoate <=> Diphosphate + Dihydropteroate (R03067, EC 2.5.1.15). Catalysed by dihydropteroate synthase: BBD30_00650.
(11) Dihydropteroate => Dihydrofolate. ATP + Dihydropteroate + L-Glutamate <=> ADP + Orthophosphate + Dihydrofolate (R02237, EC 6.3.2.12, 6.3.2.17). Catalysed by dihydrofolate synthase / folylpolyglutamate synthase: BBD30_06190.
(12) Dihydrofolate <=> Tetrahydrofolate. Tetrahydrofolate + NAD+ <=> Dihydrofolate + NADH + H+ (R00936, EC 1.5.1.3). Catalysed by dihydrofolate reductase: BBD30_09640. Alternatively: Tetrahydrofolate + NADP+ <=> Dihydrofolate + NADPH + H+ (R00939, EC 1.5.1.3). Catalysed by dihydrofolate reductase: BBD30_09640.

## Reaction sequence 2
(1) UMP <=> UDP. ATP + UMP <=> ADP + UDP (R00158, EC 2.7.4.22). Catalysed by uridylate kinase: BBD30_03125.
(2) UDP <=> UTP. ATP + UDP <=> ADP + UTP (R00156, EC 2.7.4.6). Catalysed by nucleoside-diphosphate kinase: BBD30_15525.
(3) UTP => CTP. ATP + UTP + Ammonia <=> ADP + Orthophosphate + CTP (R00571, EC 6.3.4.2). Catalysed by CTP synthase: BBD30_04075. Alternatively: ATP + UTP + L-Glutamine + H2O <=> ADP + Orthophosphate + CTP + L-Glutamate (R00573, EC 6.3.4.2). Catalysed by CTP synthase: BBD30_04075.
(4) CTP <=> CDP. ATP + CDP <=> ADP + CTP (R00570, EC 2.7.4.6). Catalysed by nucleoside-diphosphate kinase: BBD30_15525.

## Reaction sequence 3
(1) L-Aspartate => Iminoaspartate. L-Aspartate + Oxygen <=> Iminoaspartate + Hydrogen peroxide (R00481, EC 1.4.3.16). Catalysed by L-aspartate oxidase: BBD30_07925.
(2) Iminoaspartate => Quinolinate. Quinolinate + 2 H2O + Orthophosphate <=> Iminoaspartate + Glycerone phosphate (R04292, EC 2.5.1.72). Catalysed by quinolinate synthase: BBD30_04775.
(3) Quinolinate => Nicotinate D-ribonucleotide. Nicotinate D-ribonucleotide + Diphosphate + CO2 <=> Quinolinate + 5-Phospho-alpha-D-ribose 1-diphosphate (R03348, EC 2.4.2.19). Catalysed by nicotinate-nucleotide pyrophosphorylase (carboxylating): BBD30_07915.
(4) Nicotinate D-ribonucleotide => Deamino-NAD+. ATP + Nicotinate D-ribonucleotide <=> Diphosphate + Deamino-NAD+ (R03005, EC 2.7.7.18). Catalysed by nicotinate-nucleotide adenylyltransferase: BBD30_08550.
(5) Deamino-NAD+ => NAD+. ATP + Deamino-NAD+ + Ammonia <=> AMP + Diphosphate + NAD+ (R00189, EC 6.3.1.5). Catalysed by NAD+ synthase: BBD30_00370.

## Reaction sequence 4
(1) L-Valine <=> 3-Methyl-2-oxobutanoic acid. L-Valine + 2-Oxoglutarate <=> 3-Methyl-2-oxobutanoic acid + L-Glutamate (R01214, EC 2.6.1.42). Catalysed by branched-chain amino acid aminotransferase: BBD30_16690.
(2) 3-Methyl-2-oxobutanoic acid => 2-Dehydropantoate. 5,10-Methylenetetrahydrofolate + 3-Methyl-2-oxobutanoic acid + H2O <=> Tetrahydrofolate + 2-Dehydropantoate (R01226, EC 2.1.2.11). Catalysed by 3-methyl-2-oxobutanoate hydroxymethyltransferase: BBD30_07615.
(3) 2-Dehydropantoate => (R)-Pantoate. (R)-Pantoate + NADP+ <=> 2-Dehydropantoate + NADPH + H+ (R02472, EC 1.1.1.169). Catalysed by 2-dehydropantoate 2-reductase: BBD30_09005.
(4) New starting compound: L-Aspartate => beta-Alanine. L-Aspartate <=> beta-Alanine + CO2 (R00489, EC 4.1.1.11). Catalysed by aspartate 1-decarboxylase: BBD30_04380.
(5) (R)-Pantoate + beta-Alanine => Pantothenate. ATP + (R)-Pantoate + beta-Alanine <=> AMP + Diphosphate + Pantothenate (R02473, EC 6.3.2.1). Catalysed by pantoate--beta-alanine ligase: BBD30_10325.

## Reaction sequence 5
(1) Pantothenate => D-4'-Phosphopantothenate. ATP + Pantothenate <=> ADP + D-4'-Phosphopantothenate (R03018, EC 2.7.1.33). Catalysed by type III pantothenate kinase: BBD30_07035.
(2) D-4'-Phosphopantothenate => (R)-4'-Phosphopantothenoyl-L-cysteine. CTP + D-4'-Phosphopantothenate + L-Cysteine <=> CMP + Diphosphate + (R)-4'-Phosphopantothenoyl-L-cysteine (R04231, EC 6.3.2.5). Catalysed by phosphopantothenoylcysteine decarboxylase / phosphopantothenate---cysteine ligase: BBD30_07390.
(3) (R)-4'-Phosphopantothenoyl-L-cysteine => Pantetheine 4'-phosphate. (R)-4'-Phosphopantothenoyl-L-cysteine <=> Pantetheine 4'-phosphate + CO2 (R03269, EC 4.1.1.36). Catalysed by phosphopantothenoylcysteine decarboxylase / phosphopantothenate---cysteine ligase: BBD30_07390.
(4) Pantetheine 4'-phosphate => Dephospho-CoA. ATP + Pantetheine 4'-phosphate <=> Diphosphate + Dephospho-CoA (R03035, EC 2.7.7.3). Catalysed by pantetheine-phosphate adenylyltransferase: BBD30_09660.
(5) Dephospho-CoA => CoA. ATP + Dephospho-CoA <=> ADP + CoA (R00130, EC 2.7.1.24). Catalysed by dephospho-CoA kinase: BBD30_05045.

## Reaction sequence 6
(1) Pimeloyl-[acyl-carrier protein] => 8-Amino-7-oxononanoate. Pimeloyl-[acyl-carrier protein] + L-Alanine <=> 8-Amino-7-oxononanoate + Acyl-carrier protein + CO2 (R10124, EC 2.3.1.47). Catalysed by 8-amino-7-oxononanoate synthase: BBD30_02450.
(2) New starting compound: Pimeloyl-CoA => 8-Amino-7-oxononanoate. Pimeloyl-CoA + L-Alanine <=> 8-Amino-7-oxononanoate + CoA + CO2 (R03210, EC 2.3.1.47). Catalysed by 8-amino-7-oxononanoate synthase: BBD30_02450.
(3) 8-Amino-7-oxononanoate => 7,8-Diaminononanoate. S-Adenosyl-L-methionine + 8-Amino-7-oxononanoate <=> S-Adenosyl-4-methylthio-2-oxobutanoate + 7,8-Diaminononanoate (R03231, EC 2.6.1.62). Catalysed by adenosylmethionine---8-amino-7-oxononanoate aminotransferase: BBD30_02435.
(4) 7,8-Diaminononanoate => Dethiobiotin. ATP + 7,8-Diaminononanoate + CO2 <=> ADP + Orthophosphate + Dethiobiotin (R03182, EC 6.3.3.3). Catalysed by dethiobiotin synthetase: BBD30_02445.
(5) Dethiobiotin => Biotin. Dethiobiotin + Sulfur donor + 2 S-Adenosyl-L-methionine + 2 e- + 2 H+ <=> Biotin + 2 L-Methionine + 2 5'-Deoxyadenosine (R01078, EC 2.8.1.6). Catalysed by biotin synthase: BBD30_02440.

## Reaction sequence 7
(1) IMP => N6-(1,2-Dicarboxyethyl)-AMP. GTP + IMP + L-Aspartate <=> GDP + Orthophosphate + N6-(1,2-Dicarboxyethyl)-AMP (R01135, EC 6.3.4.4). Catalysed by adenylosuccinate synthase: BBD30_18410.
(2) N6-(1,2-Dicarboxyethyl)-AMP => AMP. N6-(1,2-Dicarboxyethyl)-AMP <=> Fumarate + AMP (R01083, EC 4.3.2.2). Catalysed by adenylosuccinate lyase: BBD30_17025.
(3) AMP => ADP. ATP + AMP <=> 2 ADP (R00127, EC 2.7.4.3). Catalysed by adenylate kinase: BBD30_18460.
(4) ADP => ATP. ATP + NDP <=> ADP + Nucleoside triphosphate (R00331, EC 2.7.4.6). Catalysed by nucleoside-diphosphate kinase: BBD30_15525.

## Reaction sequence 8
(1) Octanoyl-[acp] => [Lipoyl-carrier protein E2]-N6-octanoyl-L-lysine. Octanoyl-[acp] + Lipoyl-carrier protein E2 <=> [Lipoyl-carrier protein E2]-N6-octanoyl-L-lysine + Acyl-carrier protein (R12427, EC 2.3.1.181). Catalysed by lipoyl(octanoyl) transferase: BBD30_14495.
(2) [Lipoyl-carrier protein E2]-N6-octanoyl-L-lysine => Enzyme N6-(dihydrolipoyl)lysine. [Lipoyl-carrier protein E2]-N6-octanoyl-L-lysine + [Fe-S] cluster scaffold protein carrying a [4Fe-4S]2+ cluster + 2 S-Adenosyl-L-methionine + 2 Reduced [2Fe-2S] ferredoxin + 8 H+ <=> Enzyme N6-(dihydrolipoyl)lysine + [Fe-S] cluster scaffold protein + 2 Hydrogen sulfide + 4 Fe2+ + 2 L-Methionine + 2 5'-Deoxyadenosine + 2 Oxidized [2Fe-2S] ferredoxin (R12423, EC 2.8.1.8). Catalysed by lipoyl synthase: BBD30_00270.
(3) From the substrate of step 1: Octanoyl-[acp] => [Glycine cleavage system H]-N6-octanoyl-L-lysine. Octanoyl-[acp] + Glycine cleavage system H <=> [Glycine cleavage system H]-N6-octanoyl-L-lysine + Acyl-carrier protein (R12428, EC 2.3.1.181). Catalysed by lipoyl(octanoyl) transferase: BBD30_14495.
(4) [Glycine cleavage system H]-N6-octanoyl-L-lysine => Dihydrolipoylprotein. [Glycine cleavage system H]-N6-octanoyl-L-lysine + [Fe-S] cluster scaffold protein carrying a [4Fe-4S]2+ cluster + 2 S-Adenosyl-L-methionine + 2 Reduced [2Fe-2S] ferredoxin + 8 H+ <=> Dihydrolipoylprotein + [Fe-S] cluster scaffold protein + 2 Hydrogen sulfide + 4 Fe2+ + 2 L-Methionine + 2 5'-Deoxyadenosine + 2 Oxidized [2Fe-2S] ferredoxin (R12424, EC 2.8.1.8). Catalysed by lipoyl synthase: BBD30_00270.

## Reaction sequence 9
(1) L-Glutamate => L-Glutamyl-tRNA(Glu). tRNA(Glu) + L-Glutamate + ATP <=> L-Glutamyl-tRNA(Glu) + Diphosphate + AMP (R05578, EC 6.1.1.24). Catalysed by nondiscriminating glutamyl-tRNA synthetase: BBD30_05385.
(2) L-Glutamyl-tRNA(Glu) => (S)-4-Amino-5-oxopentanoate. L-Glutamyl-tRNA(Glu) + NADPH + H+ <=> (S)-4-Amino-5-oxopentanoate + tRNA(Glu) + NADP+ (R04109, EC 1.2.1.70). Catalysed by glutamyl-tRNA reductase: BBD30_07015.
(3) (S)-4-Amino-5-oxopentanoate => 5-Aminolevulinate. 5-Aminolevulinate <=> (S)-4-Amino-5-oxopentanoate (R02272, EC 5.4.3.8). Catalysed by glutamate-1-semialdehyde 2,1-aminomutase: BBD30_03580.
(4) 5-Aminolevulinate => Porphobilinogen. 2 5-Aminolevulinate <=> Porphobilinogen + 2 H2O (R00036, EC 4.2.1.24). Catalysed by porphobilinogen synthase: BBD30_03800.
(5) Porphobilinogen => Hydroxymethylbilane. 4 Porphobilinogen + H2O <=> Hydroxymethylbilane + 4 Ammonia (R00084, EC 2.5.1.61). Catalysed by hydroxymethylbilane synthase: BBD30_07010.
(6) Hydroxymethylbilane => Uroporphyrinogen III. Hydroxymethylbilane <=> Uroporphyrinogen III + H2O (R03165, EC 4.2.1.75). Catalysed by uroporphyrinogen-III synthase: BBD30_05830, BBD30_07005.
(7) Uroporphyrinogen III => Coproporphyrinogen III. Uroporphyrinogen III <=> Coproporphyrinogen III + 4 CO2 (R03197, EC 4.1.1.37). Catalysed by uroporphyrinogen decarboxylase: BBD30_07000.
(8) Coproporphyrinogen III => Protoporphyrinogen IX. Coproporphyrinogen III + 2 S-Adenosyl-L-methionine <=> Protoporphyrinogen IX + 2 CO2 + 2 L-Methionine + 2 5'-Deoxyadenosine (R06895, EC 1.3.98.3). Catalysed by oxygen-independent coproporphyrinogen III oxidase: BBD30_16090.
(9) Protoporphyrinogen IX => Protoporphyrin. Protoporphyrinogen IX + 3 Acceptor <=> Protoporphyrin + 3 Reduced acceptor (R12605, EC 1.3.99.-). Catalysed by protoporphyrinogen IX oxidase: BBD30_18830.
(10) Protoporphyrin => Heme. Protoporphyrin + Fe2+ <=> Heme + 2 H+ (R00310, EC 4.98.1.1). Catalysed by protoporphyrin/coproporphyrin ferrochelatase: BBD30_04655.

## Reaction sequence 10 (genes listed for only part of it)
(1) GTP => 2,5-Diamino-6-(5-phospho-D-ribosylamino)pyrimidin-4(3H)-one. GTP + 4 H2O <=> Formate + 2,5-Diamino-6-(5-phospho-D-ribosylamino)pyrimidin-4(3H)-one + 2 Orthophosphate (R00425, EC 3.5.4.25). Catalysed by GTP cyclohydrolase II: BBD30_09180; 3,4-dihydroxy 2-butanone 4-phosphate synthase / GTP cyclohydrolase II: BBD30_04545.
(2) 2,5-Diamino-6-(5-phospho-D-ribosylamino)pyrimidin-4(3H)-one => 5-Amino-6-(5'-phosphoribosylamino)uracil. 2,5-Diamino-6-(5-phospho-D-ribosylamino)pyrimidin-4(3H)-one + H2O <=> 5-Amino-6-(5'-phosphoribosylamino)uracil + Ammonia (R03459, EC 3.5.4.26). Catalysed by diaminohydroxyphosphoribosylaminopyrimidine deaminase / 5-amino-6-(5-phosphoribosylamino)uracil reductase: BBD30_11530.
(3) 5-Amino-6-(5'-phosphoribosylamino)uracil => 5-Amino-6-(5'-phospho-D-ribitylamino)uracil. 5-Amino-6-(5'-phospho-D-ribitylamino)uracil + NADP+ <=> 5-Amino-6-(5'-phosphoribosylamino)uracil + NADPH + H+ (R03458, EC 1.1.1.193). Catalysed by diaminohydroxyphosphoribosylaminopyrimidine deaminase / 5-amino-6-(5-phosphoribosylamino)uracil reductase: BBD30_11530.
(4) 5-Amino-6-(5'-phospho-D-ribitylamino)uracil => 5-Amino-6-(1-D-ribitylamino)uracil. Reaction R07280. No gene is listed for this step.
(5) New starting compound: D-Ribulose 5-phosphate => L-3,4-Dihydroxybutan-2-one 4-phosphate. D-Ribulose 5-phosphate <=> L-3,4-Dihydroxybutan-2-one 4-phosphate + Formate (R07281, EC 4.1.99.12). Catalysed by 3,4-dihydroxy 2-butanone 4-phosphate synthase: BBD30_04260; 3,4-dihydroxy 2-butanone 4-phosphate synthase / GTP cyclohydrolase II: BBD30_04545.
(6) 5-Amino-6-(1-D-ribitylamino)uracil + L-3,4-Dihydroxybutan-2-one 4-phosphate => 6,7-Dimethyl-8-(D-ribityl)lumazine. 5-Amino-6-(1-D-ribitylamino)uracil + L-3,4-Dihydroxybutan-2-one 4-phosphate <=> 6,7-Dimethyl-8-(D-ribityl)lumazine + 2 H2O + Orthophosphate (R04457, EC 2.5.1.78). Catalysed by 6,7-dimethyl-8-ribityllumazine synthase: BBD30_05915.
(7) 6,7-Dimethyl-8-(D-ribityl)lumazine => Riboflavin. 2 6,7-Dimethyl-8-(D-ribityl)lumazine <=> Riboflavin + 5-Amino-6-(1-D-ribitylamino)uracil (R00066, EC 2.5.1.9). Catalysed by riboflavin synthase: BBD30_05315.
(8) Riboflavin => FMN. ATP + Riboflavin <=> ADP + FMN (R00549, EC 2.7.1.26). Catalysed by riboflavin kinase / FMN adenylyltransferase: BBD30_13730.
(9) FMN => FAD. ATP + FMN <=> Diphosphate + FAD (R00161, EC 2.7.7.2). Catalysed by riboflavin kinase / FMN adenylyltransferase: BBD30_13730.

## Reaction sequence 11 (genes listed for only part of it)
(1) Chorismate <=> Isochorismate. Reaction R01717. No gene is listed for this step.
(2) Isochorismate => 2-Succinyl-5-enolpyruvyl-6-hydroxy-3-cyclohexene-1-carboxylate. Isochorismate + 2-Oxoglutarate <=> 2-Succinyl-5-enolpyruvyl-6-hydroxy-3-cyclohexene-1-carboxylate + CO2 (R08165, EC 2.2.1.9). Catalysed by 2-succinyl-5-enolpyruvyl-6-hydroxy-3-cyclohexene-1-carboxylate synthase: BBD30_06495.
(3) 2-Succinyl-5-enolpyruvyl-6-hydroxy-3-cyclohexene-1-carboxylate => (1R,6R)-6-Hydroxy-2-succinylcyclohexa-2,4-diene-1-carboxylate. Reaction R08166. No gene is listed for this step.
(4) (1R,6R)-6-Hydroxy-2-succinylcyclohexa-2,4-diene-1-carboxylate => 2-Succinylbenzoate. 2-Succinylbenzoate + H2O <=> (1R,6R)-6-Hydroxy-2-succinylcyclohexa-2,4-diene-1-carboxylate (R04031, EC 4.2.1.113). Catalysed by o-succinylbenzoate synthase: BBD30_11025.
(5) 2-Succinylbenzoate => 2-Succinylbenzoyl-CoA. ATP + 2-Succinylbenzoate + CoA <=> AMP + Diphosphate + 2-Succinylbenzoyl-CoA (R04030, EC 6.2.1.26). Catalysed by o-succinylbenzoate---CoA ligase: BBD30_04005.
(6) 2-Succinylbenzoyl-CoA => 1,4-Dihydroxy-2-naphthoyl-CoA. 2-Succinylbenzoyl-CoA <=> 1,4-Dihydroxy-2-naphthoyl-CoA + H2O (R07263, EC 4.1.3.36). Catalysed by naphthoate synthase: BBD30_13645.
(7) 1,4-Dihydroxy-2-naphthoyl-CoA => 1,4-Dihydroxy-2-naphthoate. 1,4-Dihydroxy-2-naphthoyl-CoA + H2O <=> 1,4-Dihydroxy-2-naphthoate + CoA (R07262, EC 3.1.2.28). Catalysed by 1,4-dihydroxy-2-naphthoyl-CoA hydrolase: BBD30_10715.
(8) 1,4-Dihydroxy-2-naphthoate + all-trans-Polyprenyl diphosphate => Demethylmenaquinol. all-trans-Polyprenyl diphosphate + 1,4-Dihydroxy-2-naphthoate <=> Demethylmenaquinol + Diphosphate + CO2 (R10757, EC 2.5.1.74). Catalysed by 1,4-dihydroxy-2-naphthoate polyprenyltransferase: BBD30_13650.
(9) Demethylmenaquinol => Menaquinol. Demethylmenaquinol + S-Adenosyl-L-methionine <=> Menaquinol + S-Adenosyl-L-homocysteine (R09736, EC 2.1.1.163). Catalysed by demethylmenaquinone methyltransferase / 2-methoxy-6-polyprenyl-1,4-benzoquinol methylase: BBD30_18670.

## Reaction sequence 12 (genes listed for only part of it)
(1) Sulfur-carrier protein => Adenylyl-[sulfur-carrier protein]. Reaction R07459. No gene is listed for this step.
(2) Adenylyl-[sulfur-carrier protein] => Thiocarboxy-[sulfur-carrier protein]. Reaction R07461. No gene is listed for this step.
(3) New starting compound: L-Tyrosine => Iminoglycine. L-Tyrosine + S-Adenosyl-L-methionine + Reduced acceptor <=> Iminoglycine + 4-Cresol + 5'-Deoxyadenosine + L-Methionine + Acceptor (R10246, EC 4.1.99.19). Catalysed by 2-iminoacetate synthase: BBD30_12660.
(4) 1-Deoxy-D-xylulose 5-phosphate + Iminoglycine + Thiocarboxy-[sulfur-carrier protein] => 2-[(2R,5Z)-2-Carboxy-4-methylthiazol-5(2H)-ylidene]ethyl phosphate. 1-Deoxy-D-xylulose 5-phosphate + Iminoglycine + Thiocarboxy-[sulfur-carrier protein] <=> 2-[(2R,5Z)-2-Carboxy-4-methylthiazol-5(2H)-ylidene]ethyl phosphate + Sulfur-carrier protein + 2 H2O (R10247, EC 2.8.1.10). Catalysed by thiazole synthase: BBD30_12655.
(5) 2-[(2R,5Z)-2-Carboxy-4-methylthiazol-5(2H)-ylidene]ethyl phosphate => 2-(2-Carboxy-4-methylthiazol-5-yl)ethyl phosphate. Reaction R09977. No gene is listed for this step.
(6) New starting compound: Aminoimidazole ribotide => 4-Amino-2-methyl-5-(phosphooxymethyl)pyrimidine. Aminoimidazole ribotide + S-Adenosyl-L-methionine <=> 4-Amino-2-methyl-5-(phosphooxymethyl)pyrimidine + 5'-Deoxyadenosine + L-Methionine + Formate + CO (R03472, EC 4.1.99.17). Catalysed by phosphomethylpyrimidine synthase: BBD30_12640.
(7) 4-Amino-2-methyl-5-(phosphooxymethyl)pyrimidine => 4-Amino-5-hydroxymethyl-2-methylpyrimidine diphosphate. ATP + 4-Amino-2-methyl-5-(phosphooxymethyl)pyrimidine <=> ADP + 4-Amino-5-hydroxymethyl-2-methylpyrimidine diphosphate (R04509, EC 2.7.4.7). Catalysed by hydroxymethylpyrimidine/phosphomethylpyrimidine kinase: BBD30_01000.
(8) 4-Amino-5-hydroxymethyl-2-methylpyrimidine diphosphate + 2-(2-Carboxy-4-methylthiazol-5-yl)ethyl phosphate => Thiamin monophosphate. 4-Amino-5-hydroxymethyl-2-methylpyrimidine diphosphate + 2-(2-Carboxy-4-methylthiazol-5-yl)ethyl phosphate <=> Thiamin monophosphate + Diphosphate + CO2 (R10712, EC 2.5.1.3). Catalysed by thiamine-phosphate pyrophosphorylase: BBD30_00995, BBD30_12645, BBD30_12650.
(9) Thiamin monophosphate => Thiamin diphosphate. ATP + Thiamin monophosphate <=> ADP + Thiamin diphosphate (R00617, EC 2.7.4.16). Catalysed by thiamine-monophosphate kinase: BBD30_05985.

## Reaction sequence 13 (genes listed for only part of it)
(1) GTP => (8S)-3',8-Cyclo-7,8-dihydroguanosine 5'-triphosphate. GTP + S-Adenosyl-L-methionine + Reduced acceptor <=> (8S)-3',8-Cyclo-7,8-dihydroguanosine 5'-triphosphate + 5'-Deoxyadenosine + L-Methionine + Acceptor (R09394, EC 4.1.99.22). Catalysed by GTP 3',8-cyclase: BBD30_16175.
(2) (8S)-3',8-Cyclo-7,8-dihydroguanosine 5'-triphosphate => Precursor Z. (8S)-3',8-Cyclo-7,8-dihydroguanosine 5'-triphosphate + H2O <=> Precursor Z + Diphosphate (R11372, EC 4.6.1.17). Catalysed by cyclic pyranopterin monophosphate synthase: BBD30_16185.
(3) Precursor Z => Molybdopterin. Precursor Z + 2 Thiocarboxy-[sulfur-carrier protein] <=> Molybdopterin + 2 Sulfur-carrier protein (R09395, EC 2.8.1.12). Catalysed by molybdopterin synthase catalytic subunit: BBD30_16230.
(4) Molybdopterin => Adenylated molybdopterin. Reaction R09726. No gene is listed for this step.
(5) Adenylated molybdopterin => Molybdoenzyme molybdenum cofactor. Adenylated molybdopterin + Molybdate <=> Molybdoenzyme molybdenum cofactor + AMP + H2O (R09735, EC 2.10.1.1). Catalysed by molybdopterin molybdotransferase: BBD30_16180.

## Reaction sequence 14 (genes listed for only part of it)
(1) Tetrahydrofolate => 5,10-Methylenetetrahydrofolate. 5,10-Methylenetetrahydrofolate + Glycine + H2O <=> Tetrahydrofolate + L-Serine (R00945, EC 2.1.2.1). Catalysed by glycine hydroxymethyltransferase: glyA (BBD30_10080).
(2) 5,10-Methylenetetrahydrofolate <=> 5,10-Methenyltetrahydrofolate. 5,10-Methylenetetrahydrofolate + NADP+ <=> 5,10-Methenyltetrahydrofolate + NADPH (R01220, EC 1.5.1.5). Catalysed by methylenetetrahydrofolate dehydrogenase (NADP+) / methenyltetrahydrofolate cyclohydrolase: BBD30_07510.
(3) 5,10-Methenyltetrahydrofolate <=> 10-Formyltetrahydrofolate. 5,10-Methenyltetrahydrofolate + H2O <=> 10-Formyltetrahydrofolate + H+ (R01655, EC 3.5.4.9). Catalysed by methylenetetrahydrofolate dehydrogenase (NADP+) / methenyltetrahydrofolate cyclohydrolase: BBD30_07510.
(4) 10-Formyltetrahydrofolate => Tetrahydrofolate. Reaction R00943. No gene is listed for this step.

## Further reactions
- Malonyl-[acp] methyl ester => 3-Ketoglutaryl-[acp] methyl ester. Malonyl-[acp] methyl ester + Malonyl-[acyl-carrier protein] <=> 3-Ketoglutaryl-[acp] methyl ester + CO2 + Acyl-carrier protein (R10115, EC 2.3.1.179). Catalysed by 3-oxoacyl-[acyl-carrier-protein] synthase II: BBD30_04990, BBD30_18185, BBD30_18870.
- 3-Ketoglutaryl-[acp] methyl ester => 3-Hydroxyglutaryl-[acp] methyl ester. 3-Ketoglutaryl-[acp] methyl ester + NADPH + H+ <=> 3-Hydroxyglutaryl-[acp] methyl ester + NADP+ (R10116, EC 1.1.1.100). Catalysed by 3-oxoacyl-[acyl-carrier protein] reductase: BBD30_06645.
- Glutaryl-[acp] methyl ester => 3-Ketopimeloyl-[acp] methyl ester. Glutaryl-[acp] methyl ester + Malonyl-[acyl-carrier protein] <=> 3-Ketopimeloyl-[acp] methyl ester + CO2 + Acyl-carrier protein (R10119, EC 2.3.1.179). Catalysed by 3-oxoacyl-[acyl-carrier-protein] synthase II: BBD30_04990, BBD30_18185, BBD30_18870.
- 3-Ketopimeloyl-[acp] methyl ester => 3-Hydroxypimeloyl-[acp] methyl ester. 3-Ketopimeloyl-[acp] methyl ester + NADPH + H+ <=> 3-Hydroxypimeloyl-[acp] methyl ester + NADP+ (R10120, EC 1.1.1.100). Catalysed by 3-oxoacyl-[acyl-carrier protein] reductase: BBD30_06645.
- 2-Methoxy-6-all-trans-polyprenyl-1,4-benzoquinol => 5-Methoxy-2-methyl-3-(all-trans-polyprenyl)benzene-1,4-diol. S-Adenosyl-L-methionine + 2-Methoxy-6-all-trans-polyprenyl-1,4-benzoquinol <=> S-Adenosyl-L-homocysteine + 5-Methoxy-2-methyl-3-(all-trans-polyprenyl)benzene-1,4-diol (R09737, EC 2.1.1.201). Catalysed by demethylmenaquinone methyltransferase / 2-methoxy-6-polyprenyl-1,4-benzoquinol methylase: BBD30_18670.
- Cob(II)yrinate a,c diamide => Adenosyl cobyrinate a,c diamide. 2 ATP + 2 Cob(II)yrinate a,c diamide + [Reduced NADPH---hemoprotein reductase] <=> 2 Triphosphate + 2 Adenosyl cobyrinate a,c diamide + [Oxidized NADPH---hemoprotein reductase] (R12184, EC 2.5.1.17). Catalysed by cob(I)alamin adenosyltransferase: BBD30_10260.
- Coproporphyrin III => Fe-coproporphyrin III. Fe-coproporphyrin III + 2 H+ <=> Coproporphyrin III + Fe2+ (R11329, EC 4.99.1.9). Catalysed by protoporphyrin/coproporphyrin ferrochelatase: BBD30_04655.
- D-Fructose 6-phosphate => D-Mannose 6-phosphate. D-Mannose 6-phosphate <=> D-Fructose 6-phosphate (R00772, EC 5.3.1.8). Catalysed by mannose-6-phosphate isomerase: BBD30_04615.
- UDP-glucose => UDP-glucuronate. UDP-glucose + H2O + 2 NAD+ <=> UDP-glucuronate + 2 NADH + 2 H+ (R00286, EC 1.1.1.22). Catalysed by UDPglucose 6-dehydrogenase: BBD30_07980.
- 2-Oxo-3-hydroxy-4-phosphobutanoate <=> O-Phospho-4-hydroxy-L-threonine. O-Phospho-4-hydroxy-L-threonine + 2-Oxoglutarate <=> 2-Oxo-3-hydroxy-4-phosphobutanoate + L-Glutamate (R05085, EC 2.6.1.52). Catalysed by phosphoserine aminotransferase: BBD30_14800.
- 3-Amino-2-oxopropyl phosphate => Pyridoxine phosphate. 3-Amino-2-oxopropyl phosphate + 1-Deoxy-D-xylulose 5-phosphate <=> Pyridoxine phosphate + Orthophosphate + 2 H2O (R05838, EC 2.6.99.2). Catalysed by pyridoxine 5-phosphate synthase: BBD30_10815.
- Pyridoxine phosphate => Pyridoxal phosphate. Pyridoxine phosphate + Oxygen <=> Hydrogen peroxide + Pyridoxal phosphate (R00278, EC 1.4.3.5). Catalysed by pyridoxamine 5'-phosphate oxidase: BBD30_04390.
- Thiamin monophosphate => Thiamine. Thiamin monophosphate + H2O <=> Thiamine + Orthophosphate (R02135, EC 3.1.3.1). Catalysed by alkaline phosphatase: BBD30_14285, BBD30_17935.
- Thiamine => Thiamin diphosphate. ATP + Thiamine <=> AMP + Thiamin diphosphate (R00619, EC 2.7.6.2). Catalysed by thiamine pyrophosphokinase: BBD30_10265.
- L-Glutamine => Carbamoyl phosphate. 2 ATP + L-Glutamine + HCO3- + H2O <=> 2 ADP + Orthophosphate + L-Glutamate + Carbamoyl phosphate (R00575, EC 6.3.5.5). Catalysed by carbamoyl-phosphate synthase large subunit: BBD30_16530; carbamoyl-phosphate synthase small subunit: BBD30_16540.
- Carbamoyl phosphate => N-Carbamoyl-L-aspartate. Carbamoyl phosphate + L-Aspartate <=> Orthophosphate + N-Carbamoyl-L-aspartate (R01397, EC 2.1.3.2). Catalysed by aspartate carbamoyltransferase catalytic subunit: BBD30_16545.
- N-Carbamoyl-L-aspartate => (S)-Dihydroorotate. (S)-Dihydroorotate + H2O <=> N-Carbamoyl-L-aspartate (R01993, EC 3.5.2.3). Catalysed by dihydroorotase: BBD30_09220.
- (S)-Dihydroorotate => Orotate. (S)-Dihydroorotate + Fumarate <=> Orotate + Succinate (R01867, EC 1.3.98.1). Catalysed by dihydroorotate dehydrogenase (fumarate): BBD30_05140.
- Orotate + 5-Phospho-alpha-D-ribose 1-diphosphate => Orotidine 5'-phosphate. Orotidine 5'-phosphate + Diphosphate <=> Orotate + 5-Phospho-alpha-D-ribose 1-diphosphate (R01870, EC 2.4.2.10). Catalysed by uridine monophosphate synthetase: BBD30_03400.
- Orotidine 5'-phosphate => UMP. Orotidine 5'-phosphate <=> UMP + CO2 (R00965, EC 4.1.1.23). Catalysed by uridine monophosphate synthetase: BBD30_03400.
- 8-Amino-7-(carboxyamino)nonanoate => Dethiobiotin. 8-Amino-7-(carboxyamino)nonanoate + ATP <=> Dethiobiotin + ADP + Orthophosphate (R12934, EC 6.3.3.3). Catalysed by dethiobiotin synthetase: BBD30_02445.
- Chorismate => 4-Amino-4-deoxychorismate. Chorismate + L-Glutamine <=> 4-Amino-4-deoxychorismate + L-Glutamate (R01716, EC 2.6.1.85). Catalysed by para-aminobenzoate synthetase component I: BBD30_06485.
- 4-Amino-4-deoxychorismate => 4-Aminobenzoate. 4-Amino-4-deoxychorismate <=> 4-Aminobenzoate + Pyruvate (R05553, EC 4.1.3.38). Catalysed by 4-amino-4-deoxychorismate lyase: BBD30_06490.
- Phylloquinone => Phylloquinol. Phylloquinone + NADH + H+ <=> Phylloquinol + NAD+ (R03816, EC 1.6.5.2). Catalysed by NAD(P)H dehydrogenase (quinone): BBD30_17670; NAD(P)H dehydrogenase (quinone): BBD30_03565.
- GTP => 7,8-Dihydroneopterin 3'-triphosphate. GTP + H2O <=> 7,8-Dihydroneopterin 3'-triphosphate + Formate (R00424, EC 3.5.4.16). Catalysed by GTP cyclohydrolase IA: BBD30_04980.
- 7,8-Dihydroneopterin 3'-triphosphate => 6-Pyruvoyltetrahydropterin. 7,8-Dihydroneopterin 3'-triphosphate <=> 6-Pyruvoyltetrahydropterin + Triphosphate (R04286, EC 4.2.3.12). Catalysed by 6-pyruvoyltetrahydropterin/6-carboxytetrahydropterin synthase: BBD30_03695.
- 4-Methyl-5-(2-phosphooxyethyl)thiazole + 4-Amino-5-hydroxymethyl-2-methylpyrimidine diphosphate => Thiamin monophosphate. 4-Amino-5-hydroxymethyl-2-methylpyrimidine diphosphate + 4-Methyl-5-(2-phosphooxyethyl)thiazole <=> Diphosphate + Thiamin monophosphate (R03223, EC 2.5.1.3). Catalysed by thiamine-phosphate pyrophosphorylase: BBD30_00995, BBD30_12645, BBD30_12650.
- Menaquinone => Menaquinol. Menaquinone + H+ + NADH <=> Menaquinol + NAD+ (R02964, EC 1.6.5.2). Catalysed by NAD(P)H dehydrogenase (quinone): BBD30_17670; NAD(P)H dehydrogenase (quinone): BBD30_03565.
- NAD+ => NADP+. ATP + NAD+ <=> ADP + NADP+ (R00104, EC 2.7.1.23). Catalysed by NAD+ kinase: BBD30_07185.
- Dihydrofolate <=> Folate. Dihydrofolate + NAD+ <=> Folate + NADH + H+ (R02235, EC 1.5.1.3). Catalysed by dihydrofolate reductase: BBD30_09640.
- Folate => Tetrahydrofolate. Tetrahydrofolate + 2 NAD+ <=> Folate + 2 NADH + 2 H+ (R00937, EC 1.5.1.3). Catalysed by dihydrofolate reductase: BBD30_09640.
- Tetrahydrofolate <=> THF-L-glutamate. ATP + Tetrahydrofolate + L-Glutamate <=> ADP + Orthophosphate + THF-L-glutamate (R00942, EC 6.3.2.17). Catalysed by dihydrofolate synthase / folylpolyglutamate synthase: BBD30_06190.
- Folate => Tetrahydrofolate. Tetrahydrofolate + 2 NADP+ <=> Folate + 2 NADPH + 2 H+ (R00940, EC 1.5.1.3). Catalysed by dihydrofolate reductase: BBD30_09640.
- Dihydrofolate <=> Folate. Dihydrofolate + NADP+ <=> Folate + NADPH + H+ (R02236, EC 1.5.1.3). Catalysed by dihydrofolate reductase: BBD30_09640.
- UDP-glucuronate <=> UDP-D-galacturonate (R01385, EC 5.1.3.6). Catalysed by UDP-glucuronate 4-epimerase: BBD30_06370.
- Thiamine => 5-(2-Hydroxyethyl)-4-methylthiazole + 4-Amino-5-hydroxymethyl-2-methylpyrimidine. Thiamine + H2O <=> 4-Amino-5-hydroxymethyl-2-methylpyrimidine + 5-(2-Hydroxyethyl)-4-methylthiazole + H+ (R02133, EC 3.5.99.2). Catalysed by thiaminase (transcriptional activator TenA): BBD30_01005.
- 4-Amino-5-hydroxymethyl-2-methylpyrimidine => 4-Amino-2-methyl-5-(phosphooxymethyl)pyrimidine. ATP + 4-Amino-5-hydroxymethyl-2-methylpyrimidine <=> ADP + 4-Amino-2-methyl-5-(phosphooxymethyl)pyrimidine (R03471, EC 2.7.1.49). Catalysed by hydroxymethylpyrimidine/phosphomethylpyrimidine kinase: BBD30_01000.
- 5-(2-Hydroxyethyl)-4-methylthiazole => 4-Methyl-5-(2-phosphooxyethyl)thiazole. ATP + 5-(2-Hydroxyethyl)-4-methylthiazole <=> ADP + 4-Methyl-5-(2-phosphooxyethyl)thiazole (R04448, EC 2.7.1.50). Catalysed by hydroxyethylthiazole kinase: BBD30_00990.
- Enzyme N6-(dihydrolipoyl)lysine <=> Enzyme N6-(lipoyl)lysine. Enzyme N6-(dihydrolipoyl)lysine + NAD+ <=> Enzyme N6-(lipoyl)lysine + NADH + H+ (R07618, EC 1.8.1.4). Catalysed by dihydrolipoyl dehydrogenase: BBD30_02785, BBD30_14110, BBD30_14770.
- L-Methionine => S-Adenosyl-L-methionine. Orthophosphate + Diphosphate + S-Adenosyl-L-methionine <=> ATP + L-Methionine + H2O (R00177, EC 2.5.1.6). Catalysed by S-adenosylmethionine synthetase: BBD30_07805.
- Nicotinamide => Nicotinate. Nicotinamide + H2O <=> Nicotinate + Ammonia (R01268, EC 3.5.1.19). Catalysed by nicotinamidase/pyrazinamidase: BBD30_16765.
- Nicotinate => Nicotinate D-ribonucleotide. Nicotinate D-ribonucleotide + Diphosphate + ADP + Orthophosphate <=> Nicotinate + 5-Phospho-alpha-D-ribose 1-diphosphate + ATP + H2O + H+ (R01724, EC 6.3.4.21). Catalysed by nicotinate phosphoribosyltransferase: BBD30_08260.
- Cob(I)alamin => Cobamide coenzyme. ATP + Cob(I)alamin <=> Triphosphate + Cobamide coenzyme (R01492, EC 2.5.1.17). Catalysed by cob(I)alamin adenosyltransferase: BBD30_10260.
- 3-(4-Hydroxyphenyl)pyruvate => Homogentisate. 3-(4-Hydroxyphenyl)pyruvate + Oxygen <=> Homogentisate + CO2 (R02521, EC 1.13.11.27). Catalysed by 4-hydroxyphenylpyruvate dioxygenase: BBD30_00180.
- L-Cysteine => [Enzyme]-S-sulfanylcysteine. [Enzyme]-cysteine + L-Cysteine <=> [Enzyme]-S-sulfanylcysteine + L-Alanine (R07460, EC 2.8.1.7). Catalysed by cysteine desulfurase: BBD30_18345.
- 7,8-Dihydrobiopterin => Tetrahydrobiopterin. Tetrahydrobiopterin + NADP+ <=> 7,8-Dihydrobiopterin + NADPH + H+ (R11765, EC 1.5.1.3). Catalysed by dihydrofolate reductase: BBD30_09640.
- THF-polyglutamate <=> THF-polyglutamate. ATP + THF-polyglutamate(n) + L-Glutamate <=> ADP + Orthophosphate + THF-polyglutamate(n+1) (R04241, EC 6.3.2.17). Catalysed by dihydrofolate synthase / folylpolyglutamate synthase: BBD30_06190.

Name of this pathway: Biosynthesis of cofactors - Elizabethkingia anophelis JM-87
KEGG pathway een01240
Class: Pathway map

## Modules complete in this genome
- Tetrahydrofolate biosynthesis, GTP => THF (M00126)
- Adenine ribonucleotide biosynthesis, IMP => ADP,ATP (M00049)
- Pyrimidine ribonucleotide biosynthesis, UMP => UDP/UTP,CDP/CTP (M00052)
- NAD biosynthesis, aspartate => quinolinate => NAD (M00115)
- Pantothenate biosynthesis, valine/L-aspartate => pantothenate (M00119)
- Coenzyme A biosynthesis, pantothenate => CoA (M00120)
- Biotin biosynthesis, pimeloyl-ACP/CoA => biotin (M00123)
- Lipoic acid biosynthesis, plants and bacteria, octanoyl-ACP => dihydrolipoyl-E2/H (M00881)
